One subsystem of Lactobacillus plantarum strain P62 (Tjmoutinho/Lactobacillus), a genome-scale metabolic model of Lactiplantibacillus plantarum: 5 reactions and 4 genes.
The model file names no subsystems; reactions are grouped by the subsystem or pathway that their identifiers have in BiGG, VMH, KEGG or MetaCyc, so a group may be only a fragment of its pathway.

1. beta-D-Galactosyl-1,4-beta-D-glucosylceramide galactohydrolase, EC 3.2.1.23
   H2O + LacCer ⇌ Galactose + Glucocerebroside  (cytosol)
   Genes: 1590_._331_._peg_._363

2. beta-D-Galactosyl-1,4-beta-D-glucosylceramide galactohydrolase, EC 3.2.1.23
   H2O + LacCer ⇌ beta D-Galactose + Glucocerebroside  (cytosol)
   Genes: 1590_._331_._peg_._363

3. Sphingomyelin cholinephosphohydrolase, EC 3.1.4.12
   H2O + Sphingomyelin ⇌ H+ + Ceramide + Phosphocholine  (cytosol)
   Genes: 1590_._331_._peg_._423

4. Acylneuraminyl hydrolase, EC 3.2.1.18
   Neu5Ac + Cerebroside ⇌ H2O + GM4  (cytosol)
   Genes: 1590_._331_._peg_._240

5. CDPcholine:sphingosine cholinephosphotransferase, EC 2.7.8.10
   CDPcholine + Sphingoid ⇌ CMP + H+ + Sphingosyl-phosphocholine  (cytosol)
   Genes: 1590_._331_._peg_._800

Subsystem: Sphingolipid metabolism